Pathway: Nucleotide metabolism - Hymenobacter sp. NBH84
KEGG pathway hyme01232
Organism: Hymenobacter sp. NBH84
Genes are placed on KEGG's reference pathway by orthology. The organism may not use every step.
Only part of this genome's gene assignments is listed here.
Class: Pathway map

Reactions:
Xanthosine 5'-phosphate => GMP. ATP + Xanthosine 5'-phosphate + Ammonia <=> AMP + Diphosphate + GMP (R01230, EC 6.3.5.2). Catalysed by GMP synthase (glutamine-hydrolysing): guaA (F1C16_04675).
Xanthosine 5'-phosphate => GMP. ATP + Xanthosine 5'-phosphate + L-Glutamine + H2O <=> AMP + Diphosphate + GMP + L-Glutamate (R01231, EC 6.3.5.2). Catalysed by GMP synthase (glutamine-hydrolysing): guaA.
Hypoxanthine => IMP. IMP + Diphosphate <=> Hypoxanthine + 5-Phospho-alpha-D-ribose 1-diphosphate (R01132, EC 2.4.2.8). Catalysed by hypoxanthine phosphoribosyltransferase: hpt (F1C16_02075).
Guanine => GMP. GMP + Diphosphate <=> Guanine + 5-Phospho-alpha-D-ribose 1-diphosphate (R01229, EC 2.4.2.8). Catalysed by hypoxanthine phosphoribosyltransferase: hpt.
dTTP => dTMP. dTTP + H2O <=> dTMP + Diphosphate (R11323, EC 3.6.1.-). Catalysed by nucleoside triphosphate pyrophosphatase: maf (F1C16_07390).
Xanthine => Xanthosine 5'-phosphate. Xanthosine 5'-phosphate + Diphosphate <=> Xanthine + 5-Phospho-alpha-D-ribose 1-diphosphate (R02142, EC 2.4.2.8). Catalysed by hypoxanthine phosphoribosyltransferase: hpt.
UTP => UMP. UTP + H2O <=> UMP + Diphosphate (R00662, EC 3.6.1.-). Catalysed by nucleoside triphosphate pyrophosphatase: maf.
CTP => CMP. CTP + H2O <=> CMP + Diphosphate (R00515, EC 3.6.1.-). Catalysed by nucleoside triphosphate pyrophosphatase: maf.
